# Metabolic pathways - Actinidia eriantha (wild kiwifruit) (part 10 of 14)
KEGG pathway aew01100
Organism: Actinidia eriantha (wild kiwifruit) (Eukaryotes > Plants > Eudicots > Actinidiaceae)
Genes are placed on KEGG's reference pathway by orthology. The organism may not use every step.

Further reactions:
AMP <=> Adenine. AMP + Diphosphate <=> Adenine + 5-Phospho-alpha-D-ribose 1-diphosphate (R00190, EC 2.4.2.7). Catalysed by adenine phosphoribosyltransferase: 130750266, 130752982, 130753062, 130756707, 130758163, 130765311, 130776123, 130792713, 130793844, 130794302.
ATP <=> AMP. ATP + H2O <=> AMP + Diphosphate (R00087, EC 3.6.1.9). Catalysed by ectonucleotide pyrophosphatase/phosphodiesterase family member 1/3: 130757689, 130788878.
dATP <=> dADP. dATP + Pyruvate <=> dADP + Phosphoenolpyruvate (R01138, EC 2.7.1.40). Catalysed by pyruvate kinase: 130750563, 130752672, 130753493, 130757580, 130759375, 130759487, 130765687, 130765807, 130767316, 130767519, 130767638, 130782775, 130784851, 130790092, 130790110, 130791254, 130794273.
dADP <=> dAMP. ATP + dAMP <=> ADP + dADP (R01547, EC 2.7.4.3). Catalysed by adenylate kinase: ADK, 130755630, 130755632, 130762173, 130763122, 130763673, 130769111, 130773137, 130777688, 130779248, 130780112, 130780958, AMK2, 130788832, 130793865, 130796514; adenylate kinase: AAK6.
dAMP <=> Deoxyadenosine. dAMP + H2O <=> Deoxyadenosine + Orthophosphate (R02088, EC 3.1.3.5, 3.1.3.89). Catalysed by 5'/3'-nucleotidase: 130762786, 130763754, 130772612; 5'-deoxynucleotidase: 130750664, 130765123, 130768471.
Sulfate <=> Adenylyl sulfate. Adenylyl sulfate + H2O <=> AMP + Sulfate (R00531, EC 3.6.2.1). Catalysed by sulfate adenylyltransferase (ADP) / adenylylsulfatase: HINT4.
Sulfite <=> Sulfate. Sulfite + Oxygen + H2O <=> Sulfate + Hydrogen peroxide (R00533, EC 1.8.3.1). Catalysed by sulfite oxidase: 130754933, 130774950.
S-Sulfanylglutathione <=> Sulfite. S-Sulfanylglutathione + Oxygen + H2O <=> Glutathione + Sulfite (R08678, EC 1.13.11.18). Catalysed by sulfur dioxygenase: GLY3 (130762789).
L-Methionine <=> Methanethiol. L-Methionine + H2O <=> Methanethiol + Ammonia + 2-Oxobutanoate (R00654, EC 4.4.1.11). Catalysed by methionine-gamma-lyase: MGL (130792456).
L-Methionine <=> 4-Methylthio-2-oxobutanoic acid. L-Methionine + Indolepyruvate <=> 4-Methylthio-2-oxobutanoic acid + L-Tryptophan (R12055, EC 2.6.1.-). Catalysed by aromatic aminotransferase: 130754588, 130761595.
Phytyl diphosphate <=> Geranylgeranyl diphosphate. Geranylgeranyl diphosphate + 3 H+ + 3 NADPH <=> Phytyl diphosphate + 3 NADP+ (R02063, EC 1.3.1.83). Catalysed by geranylgeranyl diphosphate/geranylgeranyl-bacteriochlorophyllide a reductase: 130754337, 130761079, 130761128.
1-(5'-Phosphoribosyl)-5-amino-4-imidazolecarboxamide <=> 5-Amino-4-imidazolecarboxyamide. 1-(5'-Phosphoribosyl)-5-amino-4-imidazolecarboxamide + Diphosphate <=> 5-Amino-4-imidazolecarboxyamide + 5-Phospho-alpha-D-ribose 1-diphosphate (R04378, EC 2.4.2.7). Catalysed by adenine phosphoribosyltransferase: 130750266, 130752982, 130753062, 130756707, 130758163, 130765311, 130776123, 130792713, 130793844, 130794302.
IMP <=> Hypoxanthine. IMP + Diphosphate <=> Hypoxanthine + 5-Phospho-alpha-D-ribose 1-diphosphate (R01132, EC 2.4.2.8). Catalysed by hypoxanthine phosphoribosyltransferase: 130758452, 130776565.
Dimethylallyl diphosphate <=> tRNA containing 6-isopentenyladenosine. Dimethylallyl diphosphate + tRNA adenine <=> Diphosphate + tRNA containing 6-isopentenyladenosine (R01122, EC 2.5.1.75). Catalysed by tRNA dimethylallyltransferase: IPT9 (130751388), IPT2 (130755859).
Dimethylallyl diphosphate <=> Isopentenyladenosine-5'-triphosphate. Dimethylallyl diphosphate + ATP <=> Isopentenyladenosine-5'-triphosphate + Diphosphate (R08051, EC 2.5.1.112). Catalysed by adenylate dimethylallyltransferase (cytokinin synthase): IPT3 (130751942), 130763290, 130766120, 130770712, 130775088, 130779046.
Isopentenyladenosine-5'-triphosphate <=> trans-Zeatin riboside triphosphate. Isopentenyladenosine-5'-triphosphate + [Reduced NADPH---hemoprotein reductase] + Oxygen <=> trans-Zeatin riboside triphosphate + [Oxidized NADPH---hemoprotein reductase] + H2O (R08053). Catalysed by cytokinin trans-hydroxylase: 130757102, 130768197, 130774056, 130777183.
3-Methyl-2-oxobutanoic acid <=> [Dihydrolipoyllysine-residue (2-methylpropanoyl)transferase] S-(2-methylpropanoyl)dihydrolipoyllysine. 3-Methyl-2-oxobutanoic acid + Enzyme N6-(lipoyl)lysine <=> [Dihydrolipoyllysine-residue (2-methylpropanoyl)transferase] S-(2-methylpropanoyl)dihydrolipoyllysine + CO2 (R01701, EC 1.2.4.4). Catalysed by 2-oxoisovalerate dehydrogenase E1 component subunit alpha: 130786073, 130787670, 130787959.
2-Oxobutanoate <=> 2-(alpha-Hydroxypropyl)thiamine diphosphate. 2-Oxobutanoate + Thiamin diphosphate <=> 2-(alpha-Hydroxypropyl)thiamine diphosphate + CO2 (R10996, EC 1.2.4.4). Catalysed by 2-oxoisovalerate dehydrogenase E1 component subunit alpha: 130786073, 130787670, 130787959.
2-(alpha-Hydroxypropyl)thiamine diphosphate <=> Enzyme N6-(S-propyldihydrolipoyl)lysine. 2-(alpha-Hydroxypropyl)thiamine diphosphate + Enzyme N6-(lipoyl)lysine <=> Enzyme N6-(S-propyldihydrolipoyl)lysine + Thiamin diphosphate (R10997, EC 1.2.4.4). Catalysed by 2-oxoisovalerate dehydrogenase E1 component subunit alpha: 130786073, 130787670, 130787959.
(S)-3-Methyl-2-oxopentanoic acid <=> [Dihydrolipoyllysine-residue (2-methylpropanoyl)transferase] S-(2-methylbutanoyl)dihydrolipoyllysine. (S)-3-Methyl-2-oxopentanoic acid + Enzyme N6-(lipoyl)lysine <=> [Dihydrolipoyllysine-residue (2-methylpropanoyl)transferase] S-(2-methylbutanoyl)dihydrolipoyllysine + CO2 (R04225, EC 1.2.4.4). Catalysed by 2-oxoisovalerate dehydrogenase E1 component subunit alpha: 130786073, 130787670, 130787959.
(S)-2-Methylbutanoyl-CoA <=> [Dihydrolipoyllysine-residue (2-methylpropanoyl)transferase] S-(2-methylbutanoyl)dihydrolipoyllysine. (S)-2-Methylbutanoyl-CoA + Enzyme N6-(dihydrolipoyl)lysine <=> CoA + [Dihydrolipoyllysine-residue (2-methylpropanoyl)transferase] S-(2-methylbutanoyl)dihydrolipoyllysine (R03174, EC 2.3.1.168). Catalysed by 2-oxoisovalerate dehydrogenase E2 component (dihydrolipoyl transacylase): 130764826, 130775188.
alpha-D-Glucose <=> D-Fructose (R00878, EC 5.3.1.5). Catalysed by xylose isomerase: 130753664.
D-Fructose <=> D-Fructose 6-phosphate. ATP + D-Fructose <=> ADP + D-Fructose 6-phosphate (R00760, EC 2.7.1.1, 2.7.1.4). Catalysed by hexokinase: HXK1, 130758902, 130761442, 130767172, HKL3, 130770130, 130776056, 130784350, 130784463, 130788801; fructokinase: 130760797, 130764074, 130764580, 130773932, 130776289, 130776414, 130784506, 130788518, 130791724.
D-Fructose 1-phosphate <=> Glycerone phosphate. D-Fructose 1-phosphate <=> Glycerone phosphate + D-Glyceraldehyde (R02568, EC 4.1.2.13). Catalysed by fructose-bisphosphate aldolase, class I: 130762001, 130765216, 130772558, 130774665, 130779902, 130779908, 130783864, 130785107, 130788814, 130790807, 130792239, FBA6.
alpha-D-Glucose <=> beta-D-Glucose (R01602, EC 5.1.3.3). Catalysed by aldose 1-epimerase: 130750395, 130754527, 130761325, 130766834, 130774656.
beta-D-Glucose <=> beta-D-Glucose 6-phosphate. ATP + beta-D-Glucose <=> ADP + beta-D-Glucose 6-phosphate (R01600, EC 2.7.1.1). Catalysed by hexokinase: HXK1, 130758902, 130761442, 130767172, HKL3, 130770130, 130776056, 130784350, 130784463, 130788801.
CTP <=> CMP. CTP + H2O <=> CMP + Diphosphate (R00515, EC 3.6.1.9). Catalysed by ectonucleotide pyrophosphatase/phosphodiesterase family member 1/3: 130757689, 130788878.
CMP <=> Cytidine. CMP + H2O <=> Cytidine + Orthophosphate (R00511, EC 3.1.3.5, 3.1.3.91). Catalysed by 5'/3'-nucleotidase: 130762786, 130763754, 130772612; 7-methylguanosine nucleotidase: 130753261.
Cytidine <=> Uridine. Cytidine + H2O <=> Uridine + Ammonia (R01878, EC 3.5.4.5). Catalysed by cytidine deaminase: 130757319.
Uridine <=> Uracil. Uridine + H2O <=> Uracil + D-Ribose (R01080, EC 3.2.2.3). Catalysed by uridine nucleosidase: URH1 (130756722), 130789395, 130796335, URH2 (130796516).
Malonate <=> Malonyl-CoA. ATP + Malonate + CoA <=> AMP + Diphosphate + Malonyl-CoA (R12300, EC 6.2.1.76, 6.2.1.-). Catalysed by malonyl-CoA/methylmalonyl-CoA synthetase: AAE13, 130775420.
Uracil <=> Pseudouridine 5'-phosphate. Uracil + D-Ribose 5-phosphate <=> Pseudouridine 5'-phosphate + H2O (R01055, EC 4.2.1.70). Catalysed by pseudouridylate synthase: 130769626.
CMP <=> Cytidine. ATP + Cytidine <=> ADP + CMP (R00513, EC 2.7.1.48). Catalysed by uridine kinase: 130750047, 130751948, 130767294, 130768386, 130771582, 130776865, 130776912, 130791066, 130792238.
CMP <=> Cytidine. UTP + Cytidine <=> UDP + CMP (R00516). Catalysed by uridine kinase: 130750047, 130751948, 130767294, 130768386, 130771582, 130776865, 130776912, 130791066, 130792238.
CMP <=> Cytidine. GTP + Cytidine <=> GDP + CMP (R00517, EC 2.7.1.48). Catalysed by uridine kinase: 130750047, 130751948, 130767294, 130768386, 130771582, 130776865, 130776912, 130791066, 130792238.
CMP <=> Cytidine. dATP + Cytidine <=> dADP + CMP (R01548). Catalysed by uridine kinase: 130750047, 130751948, 130767294, 130768386, 130771582, 130776865, 130776912, 130791066, 130792238.
CMP <=> Cytidine. dGTP + Cytidine <=> dGDP + CMP (R02091). Catalysed by uridine kinase: 130750047, 130751948, 130767294, 130768386, 130771582, 130776865, 130776912, 130791066, 130792238.
CMP <=> Cytidine. dCTP + Cytidine <=> dCDP + CMP (R02371). Catalysed by uridine kinase: 130750047, 130751948, 130767294, 130768386, 130771582, 130776865, 130776912, 130791066, 130792238.
CMP <=> Cytidine. dUTP + Cytidine <=> dUDP + CMP (R02372). Catalysed by uridine kinase: 130750047, 130751948, 130767294, 130768386, 130771582, 130776865, 130776912, 130791066, 130792238.
CTP <=> CDP. CTP + H2O <=> CDP + Orthophosphate (R00569, EC 3.6.1.5). Catalysed by apyrase: 130780049; apyrase: 130771273, 130792284.
CDP <=> CMP. ATP + CMP <=> ADP + CDP (R00512, EC 2.7.4.14). Catalysed by UMP-CMP kinase: 130763654, 130783692, 130791814, 130793980, 130794048, 130795564.
CDP <=> CMP. CDP + H2O <=> CMP + Orthophosphate (R00514, EC 3.6.1.5). Catalysed by apyrase: 130780049; apyrase: 130771273, 130792284.
dCTP <=> dCMP. dCTP + H2O <=> dCMP + Diphosphate (R01668, EC 3.6.1.12). Catalysed by dCTP diphosphatase: 130750261, 130754284, 130759687, 130761116, 130761301, 130767395, 130770004, 130790901, 130795051, 130796082.
UTP <=> UDP. UTP + H2O <=> UDP + Orthophosphate (R00159, EC 3.6.1.5). Catalysed by apyrase: 130780049; apyrase: 130771273, 130792284.
dUDP <=> dUMP. ATP + dUMP <=> ADP + dUDP (R02098, EC 2.7.4.9). Catalysed by dTMP kinase: 130754654, 130768224, 130772514, 130772708, 130777761.
dUMP <=> dCMP. dCMP + H2O <=> dUMP + Ammonia (R01663, EC 3.5.4.12). Catalysed by dCMP deaminase: 130754344.
Cadaverine <=> 5-Aminopentanal. Cadaverine + H2O + Oxygen <=> 5-Aminopentanal + Ammonia + Hydrogen peroxide (R06740, EC 1.4.3.21). Catalysed by primary-amine oxidase: 130753452, 130753454, 130754258, 130761219, 130762796, 130763605, 130771948, 130772548, 130779824, 130781678, 130793921.
(S)-2,3,4,5-Tetrahydropyridine-2-carboxylate <=> L-Pipecolate. L-Pipecolate + Oxygen <=> (S)-2,3,4,5-Tetrahydropyridine-2-carboxylate + Hydrogen peroxide (R02204, EC 1.5.3.7). Catalysed by sarcosine oxidase / L-pipecolate oxidase: 130757284, 130794020.
L-Serine <=> D-Serine (R00589, EC 5.1.1.18). Catalysed by serine racemase: 130765767.
L-Serine <=> 5,10-Methylenetetrahydromethanopterin. L-Serine + 5,6,7,8-Tetrahydromethanopterin <=> 5,10-Methylenetetrahydromethanopterin + Glycine + H2O (R09099, EC 2.1.2.1). Catalysed by glycine hydroxymethyltransferase: 130755645, 130756195, 130765017, 130766197, 130768711, 130778268, 130779715, 130783889, 130785390, 130786678, 130788406.
Chitin <=> N-Acetyl-D-glucosamine. Chitin + H2O <=> N-Acetyl-D-glucosamine + Chitin (R01206, EC 3.2.1.14). Catalysed by chitinase: 130749967, 130765920, 130776793, 130776806, 130780346, 130780601, 130780731, 130782429, 130782477, 130782579, 130784032, 130788199, 130791237, 130791427; basic endochitinase B: 130758459, 130776985, 130776993, 130777825, 130778169, 130781319.
Chitin <=> Chitobiose. Chitin + H2O <=> Chitobiose + Chitin (R02334, EC 3.2.1.14). Catalysed by chitinase: 130749967, 130765920, 130776793, 130776806, 130780346, 130780601, 130780731, 130782429, 130782477, 130782579, 130784032, 130788199, 130791237, 130791427; basic endochitinase B: 130758459, 130776985, 130776993, 130777825, 130778169, 130781319.
Chitobiose <=> N-Acetyl-D-glucosamine. Chitobiose + H2O <=> 2 N-Acetyl-D-glucosamine (R00022, EC 3.2.1.52). Catalysed by hexosaminidase: HEXO3, 130764498, 130773559, 130782193, 130794708.
Uroporphyrinogen I <=> Coproporphyrinogen I. Uroporphyrinogen I <=> Coproporphyrinogen I + 4 CO2 (R04972, EC 4.1.1.37). Catalysed by uroporphyrinogen decarboxylase: HEME1, 130762713, 130789515, 130792335.
Protoporphyrin <=> Magnesium protoporphyrin. ATP + Protoporphyrin + Magnesium cation + H2O <=> ADP + Orthophosphate + Magnesium protoporphyrin + 2 H+ (R03877, EC 6.6.1.1). Catalysed by magnesium chelatase subunit H: 130781800, 130784381; magnesium chelatase subunit D: ALB1 (130767887); magnesium chelatase subunit I: 130752301, 130759818, 130759823.
Magnesium protoporphyrin <=> Magnesium protoporphyrin monomethyl ester. S-Adenosyl-L-methionine + Magnesium protoporphyrin <=> S-Adenosyl-L-homocysteine + Magnesium protoporphyrin monomethyl ester (R04237, EC 2.1.1.11). Catalysed by magnesium-protoporphyrin O-methyltransferase: 130750549, CHLM (130766971).
Links NADPH + Magnesium protoporphyrin monomethyl ester and NADP+ + Divinylprotochlorophyllide. Magnesium protoporphyrin monomethyl ester + 3 NADPH + 3 H+ + 3 Oxygen <=> Divinylprotochlorophyllide + 3 NADP+ + 5 H2O (R10068, EC 1.14.13.81). Catalysed by magnesium-protoporphyrin IX monomethyl ester (oxidative) cyclase: 130751723, 130772566, 130772754.
Protochlorophyllide <=> Chlorophyllide. Chlorophyllide + NADP+ <=> Protochlorophyllide + NADPH + H+ (R03845, EC 1.3.1.33). Catalysed by protochlorophyllide reductase: 130751373, 130754575, 130762827, 130789318.
Chlorophyllide <=> Chlorophyll a. Chlorophyll a + H2O <=> Chlorophyllide + Phytol (R05618, EC 3.1.1.14). Catalysed by chlorophyllase: 130750838, 130756700, 130771133.
Chlorophyllide <=> Chlorophyll a. Chlorophyllide + Phytyl diphosphate <=> Chlorophyll a + Diphosphate (R06284, EC 2.5.1.62). Catalysed by chlorophyll/bacteriochlorophyll a synthase: 130773083, G4 (130782421), 130794251.
Chlorophyllide <=> 7(1)-Hydroxychlorophyllide a. Chlorophyllide + Oxygen + NADPH + H+ <=> 7(1)-Hydroxychlorophyllide a + H2O + NADP+ (R08203, EC 1.14.13.122). Catalysed by chlorophyllide a oxygenase: CH1 (130776371).
7(1)-Hydroxychlorophyllide a <=> Chlorophyllide b. 7(1)-Hydroxychlorophyllide a + Oxygen + NADPH + H+ <=> Chlorophyllide b + 2 H2O + NADP+ (R08204, EC 1.14.13.122). Catalysed by chlorophyllide a oxygenase: CH1.
7(1)-Hydroxychlorophyllide a <=> Chlorophyllide b. 7(1)-Hydroxychlorophyllide a + NAD+ <=> Chlorophyllide b + NADH + H+ (R08914, EC 1.1.1.294). Catalysed by chlorophyll(ide) b reductase: 130757614, NOL (130782894), 130789029.
7(1)-Hydroxychlorophyllide a <=> Chlorophyllide b. 7(1)-Hydroxychlorophyllide a + NADP+ <=> Chlorophyllide b + NADPH + H+ (R08915, EC 1.1.1.294). Catalysed by chlorophyll(ide) b reductase: 130757614, NOL, 130789029.
Divinylprotochlorophyllide <=> Protochlorophyllide. Divinylprotochlorophyllide + NADPH + H+ <=> Protochlorophyllide + NADP+ (R06896, EC 1.3.1.75). Catalysed by divinyl chlorophyllide a 8-vinyl-reductase: 130764692, 130775127.
Heme <=> Heme O. Heme + H2O + trans,trans-Farnesyl diphosphate <=> Heme O + Diphosphate (R07411, EC 2.5.1.141). Catalysed by heme o synthase: 130774694, 130780830, 130792752, 130792778.
Heme O <=> Heme A. Heme O + H2O + 2 Acceptor <=> Heme A + 2 Reduced acceptor (R07412, EC 1.17.99.9). Catalysed by heme a synthase: COX15 (130790449).
Heme <=> Biliverdin. Heme + 6 Reduced ferredoxin + 3 Oxygen + 6 H+ <=> Biliverdin + Fe2+ + CO + 6 Oxidized ferredoxin + 3 H2O (R11579, EC 1.14.15.20). Catalysed by heme oxygenase (biliverdin-producing, ferredoxin): 130771946, 130790994.
L-Proline <=> Hydroxyproline. L-Proline + 2-Oxoglutarate + Oxygen <=> Hydroxyproline + Succinate + CO2 (R01252, EC 1.14.11.2). Catalysed by prolyl 4-hydroxylase: 130753653, 130755045, 130757307, 130758361, 130764000, 130769178, 130769251, 130771624, 130772861, 130774751, 130776978, 130777379, 130777916, 130779801, 130783375, 130784171, 130784343, 130787083, 130788558.
Hydroxyproline <=> L-1-Pyrroline-3-hydroxy-5-carboxylate. Hydroxyproline + NAD+ <=> L-1-Pyrroline-3-hydroxy-5-carboxylate + NADH + H+ (R03291, EC 1.5.1.2). Catalysed by pyrroline-5-carboxylate reductase: P5CR, 130757421.
Hydroxyproline <=> L-1-Pyrroline-3-hydroxy-5-carboxylate. Hydroxyproline + NADP+ <=> L-1-Pyrroline-3-hydroxy-5-carboxylate + NADPH + H+ (R03293, EC 1.5.1.2). Catalysed by pyrroline-5-carboxylate reductase: P5CR, 130757421.
alpha-D-Ribose 1-phosphate <=> D-Ribose 5-phosphate (R01057, EC 5.4.2.2). Catalysed by phosphoglucomutase: PGM, 130765672, 130769175.
UMP <=> UTP. UTP + H2O <=> UMP + Diphosphate (R00662, EC 3.6.1.9). Catalysed by ectonucleotide pyrophosphatase/phosphodiesterase family member 1/3: 130757689, 130788878.
UMP <=> Uridine. UMP + H2O <=> Uridine + Orthophosphate (R00963, EC 3.1.3.5). Catalysed by 5'/3'-nucleotidase: 130762786, 130763754, 130772612.
UMP <=> Uracil. UMP + Diphosphate <=> Uracil + 5-Phospho-alpha-D-ribose 1-diphosphate (R00966, EC 2.4.2.9). Catalysed by uracil phosphoribosyltransferase: 130763733, 130793941.
UMP <=> Uridine. UTP + Uridine <=> UDP + UMP (R00967). Catalysed by uridine kinase: 130750047, 130751948, 130767294, 130768386, 130771582, 130776865, 130776912, 130791066, 130792238.
UMP <=> Uridine. GTP + Uridine <=> GDP + UMP (R00968, EC 2.7.1.48). Catalysed by uridine kinase: 130750047, 130751948, 130767294, 130768386, 130771582, 130776865, 130776912, 130791066, 130792238.
UMP <=> Uridine. ITP + Uridine <=> IDP + UMP (R00970). Catalysed by uridine kinase: 130750047, 130751948, 130767294, 130768386, 130771582, 130776865, 130776912, 130791066, 130792238.
UMP <=> Uridine. dGTP + Uridine <=> dGDP + UMP (R01880). Catalysed by uridine kinase: 130750047, 130751948, 130767294, 130768386, 130771582, 130776865, 130776912, 130791066, 130792238.
UMP <=> Uridine. dTTP + Uridine <=> dTDP + UMP (R02097). Catalysed by uridine kinase: 130750047, 130751948, 130767294, 130768386, 130771582, 130776865, 130776912, 130791066, 130792238.
UMP <=> Uridine. dCTP + Uridine <=> dCDP + UMP (R02327). Catalysed by uridine kinase: 130750047, 130751948, 130767294, 130768386, 130771582, 130776865, 130776912, 130791066, 130792238.
UMP <=> Uridine. dUTP + Uridine <=> dUDP + UMP (R02332). Catalysed by uridine kinase: 130750047, 130751948, 130767294, 130768386, 130771582, 130776865, 130776912, 130791066, 130792238.
Riboflavin <=> FMN. FMN + H2O <=> Riboflavin + Orthophosphate (R00548, EC 3.1.3.102, 3.1.3.2). Catalysed by tartrate-resistant acid phosphatase type 5: PAP17 (130755601), 130772582, 130791620, 130791621, 130796194; FMN hydrolase / 5-amino-6-(5-phospho-D-ribitylamino)uracil phosphatase: FHY1; riboflavin kinase / FMN hydrolase: 130751789, 130784036, 130789439, FMN/FHY.
FAD <=> FMN. FAD + H2O <=> AMP + FMN (R00160, EC 3.6.1.18, 3.6.1.9). Catalysed by ectonucleotide pyrophosphatase/phosphodiesterase family member 1/3: 130757689, 130788878; ADP-ribose/FAD diphosphatase: 130781375, 130785364.
Thiamin diphosphate <=> Thiamin monophosphate. Thiamin diphosphate + H2O <=> Thiamin monophosphate + Orthophosphate (R00615, EC 3.6.1.15, 3.6.1.-). Catalysed by nucleoside-triphosphatase: 130758119, 130777873; ribosome biogenesis GTPase / thiamine phosphate phosphatase: EMB1688.
Thiamin diphosphate <=> Thiamin triphosphate. Thiamin diphosphate + ADP <=> Thiamin triphosphate + AMP (R11319, EC 2.7.4.3). Catalysed by adenylate kinase: ADK, 130755630, 130755632, 130762173, 130763122, 130763673, 130769111, 130773137, 130777688, 130779248, 130780112, 130780958, AMK2, 130788832, 130793865, 130796514.
1-Phosphatidyl-D-myo-inositol <=> Inositol 1-phosphate. 1-Phosphatidyl-D-myo-inositol + H2O <=> Inositol 1-phosphate + 1,2-Diacyl-sn-glycerol (R03332, EC 3.1.4.11, 3.1.4.3). Catalysed by phospholipase C: 130767063, NPC2 (130767926), 130774693, 130780481, 130782569, 130782793, NPC1 (130794645), 130796127; phosphatidylinositol phospholipase C, delta: 130762244, 130762948, 130769630, 130770344, 130774767, 130774791, 130792730, 130794694, 130795215.
Inositol 1-phosphate <=> myo-Inositol. Inositol 1-phosphate + H2O <=> myo-Inositol + Orthophosphate (R01185, EC 3.1.3.25). Catalysed by myo-inositol-1(or 4)-monophosphatase: IMPL1; inositol-phosphate phosphatase / L-galactose 1-phosphate phosphatase: 130752343, 130759734; inositol-phosphate phosphatase / L-galactose 1-phosphate phosphatase / histidinol-phosphatase: IMPL2.
myo-Inositol + CDP-diacylglycerol <=> 1-Phosphatidyl-D-myo-inositol. CDP-diacylglycerol + myo-Inositol <=> CMP + 1-Phosphatidyl-D-myo-inositol (R01802, EC 2.7.8.11). Catalysed by CDP-diacylglycerol--inositol 3-phosphatidyltransferase: 130779973, 130793609.
1-Phosphatidyl-D-myo-inositol <=> 1-Phosphatidyl-1D-myo-inositol 3-phosphate. ATP + 1-Phosphatidyl-D-myo-inositol <=> ADP + 1-Phosphatidyl-1D-myo-inositol 3-phosphate (R03362, EC 2.7.1.137). Catalysed by phosphatidylinositol 3-kinase: VPS34 (130779462).
1-Phosphatidyl-D-myo-inositol <=> 1-Phosphatidyl-1D-myo-inositol 3-phosphate. 1-Phosphatidyl-1D-myo-inositol 3-phosphate + H2O <=> 1-Phosphatidyl-D-myo-inositol + Orthophosphate (R03363, EC 3.1.3.67). Catalysed by phosphatidylinositol-3,4,5-trisphosphate 3-phosphatase and dual-specificity protein phosphatase PTEN: 130754696, 130777399, 130779817, PTEN1 (130787562).
1-Phosphatidyl-D-myo-inositol <=> 1-Phosphatidyl-1D-myo-inositol 4-phosphate. 1-Phosphatidyl-1D-myo-inositol 4-phosphate + H2O <=> 1-Phosphatidyl-D-myo-inositol + Orthophosphate (R11680, EC 3.1.3.-). Catalysed by phosphatidylinositol 4-phosphatase: 130758859.
(GlcN)1 (Ino(acyl)-P)1 (Man)4 (EtN)1 (P)1 <=> (GlcN)1 (Ino(acyl)-P)1 (Man)4 (EtN)2 (P)2. Phosphatidylethanolamine + G00140 <=> 1,2-Diacyl-sn-glycerol + G00141 (R05923, EC 2.7.-.-). Catalysed by GPI ethanolamine phosphate transferase 3 subunit O: 130764540.
(GlcN)1 (Ino(acyl)-P)1 (Man)4 (EtN)2 (P)2 <=> (GlcN)1 (Ino(acyl)-P)1 (Man)4 (EtN)3 (P)3. Phosphatidylethanolamine + G00141 <=> 1,2-Diacyl-sn-glycerol + G00151 (R05924, EC 2.7.-.-). Catalysed by ethanolamine phosphate transferase 2 subunit G: 130781778.
Menaquinone <=> Menaquinol. Menaquinone + H+ + NADH <=> Menaquinol + NAD+ (R02964, EC 1.6.5.2). Catalysed by NAD(P)H dehydrogenase (quinone): 130751648, 130754017, 130754728, 130759321, 130774430, 130781310, 130783152, 130786745, 130789577, 130791805.
2-Polyprenyl-6-methoxyphenol <=> 2-Polyprenyl-6-methoxy-1,4-benzoquinone. 2-Polyprenyl-6-methoxyphenol + Oxygen <=> 2-Polyprenyl-6-methoxy-1,4-benzoquinone + H2O (R08773, EC 1.14.13.-). Catalysed by 4-hydroxy-3-polyprenylbenzoate 5-hydroxylase / 2-methoxy-6-polyprenylphenol 4-hydroxylase: 130782941.
2-Polyprenyl-6-methoxy-1,4-benzoquinone <=> 2-Polyprenyl-3-methyl-6-methoxy-1,4-benzoquinone. 2-Polyprenyl-6-methoxy-1,4-benzoquinone + S-Adenosyl-L-methionine <=> 2-Polyprenyl-3-methyl-6-methoxy-1,4-benzoquinone + S-Adenosyl-L-homocysteine (R08774). Catalysed by 2-methoxy-6-polyprenyl-1,4-benzoquinol methylase: 130764442.
L-Homocysteine <=> L-Methionine. S-Methyl-L-methionine + L-Homocysteine <=> 2 L-Methionine (R11063, EC 2.1.1.10). Catalysed by homocysteine S-methyltransferase: 130757326, 130758560, 130761275, HMT-1 (130771736), 130792057.
UDP-N-acetylmuramoyl-L-alanyl-D-glutamyl-6-carboxy-L-lysyl-D-alanyl-D-alanine <=> Undecaprenyl-diphospho-N-acetylmuramoyl-L-alanyl-D-glutamyl-meso-2,6-diaminopimeloyl-D-alanyl-D-alanine. UDP-N-acetylmuramoyl-L-alanyl-D-glutamyl-6-carboxy-L-lysyl-D-alanyl-D-alanine + di-trans,poly-cis-Undecaprenyl phosphate <=> UMP + Undecaprenyl-diphospho-N-acetylmuramoyl-L-alanyl-D-glutamyl-meso-2,6-diaminopimeloyl-D-alanyl-D-alanine (R05630, EC 2.7.8.13). Catalysed by phospho-N-acetylmuramoyl-pentapeptide-transferase: TRANS11 (130754488).
Undecaprenyl-diphospho-N-acetylmuramoyl-L-alanyl-D-glutamyl-meso-2,6-diaminopimeloyl-D-alanyl-D-alanine <=> Undecaprenyl-diphospho-N-acetylmuramoyl-(N-acetylglucosamine)-L-alanyl-D-glutamyl-meso-2,6-diaminopimeloyl-D-alanyl-D-alanine. Undecaprenyl-diphospho-N-acetylmuramoyl-L-alanyl-D-glutamyl-meso-2,6-diaminopimeloyl-D-alanyl-D-alanine + UDP-N-acetyl-alpha-D-glucosamine <=> Undecaprenyl-diphospho-N-acetylmuramoyl-(N-acetylglucosamine)-L-alanyl-D-glutamyl-meso-2,6-diaminopimeloyl-D-alanyl-D-alanine + UDP (R05032, EC 2.4.1.227). Catalysed by UDP-N-acetylglucosamine--N-acetylmuramyl-(pentapeptide) pyrophosphoryl-undecaprenol N-acetylglucosamine transferase: 130767435.
UDP-glucose <=> D-Glucose 1-phosphate. UDP-glucose + H2O <=> UMP + D-Glucose 1-phosphate (R00287, EC 3.6.1.9). Catalysed by ectonucleotide pyrophosphatase/phosphodiesterase family member 1/3: 130757689, 130788878.
Sucrose <=> D-Glucose + D-Fructose. Sucrose + H2O <=> D-Fructose + D-Glucose (R00801, EC 3.2.1.20, 3.2.1.26). Catalysed by alpha-glucosidase: 130786881; beta-fructofuranosidase: 130750221, 130753066, 130764350, 130769054, 130774681, 130789361.
alpha,alpha-Trehalose <=> D-Glucose. alpha,alpha-Trehalose + H2O <=> 2 D-Glucose (R00010, EC 3.2.1.28). Catalysed by alpha,alpha-trehalase: TRE1 (130793355).
UDP-glucose <=> Sucrose. UDP-glucose + D-Fructose <=> UDP + Sucrose (R00806, EC 2.4.1.13). Catalysed by sucrose synthase: 130757233, 130762153, 130767461, 130770171, 130777867, 130790234, 130792079.
UDP-glucose <=> alpha,alpha'-Trehalose 6-phosphate. UDP-glucose + alpha-D-Glucose 6-phosphate <=> UDP + alpha,alpha'-Trehalose 6-phosphate (R02737, EC 2.4.1.15). Catalysed by trehalose 6-phosphate synthase/phosphatase: TPS1 (130751930), TPS11 (130753459), 130753567, 130754842, 130755278, 130760658, 130761743, 130765923, 130765937, 130767271, 130769071, 130772345, 130773844, 130779393, 130779614, 130790044, 130791562, 130796135.
alpha,alpha'-Trehalose 6-phosphate <=> alpha,alpha-Trehalose. alpha,alpha'-Trehalose 6-phosphate + H2O <=> alpha,alpha-Trehalose + Orthophosphate (R02778, EC 3.1.3.12). Catalysed by trehalose 6-phosphate phosphatase: 130752538, 130752903, 130753853, 130762193, 130763820, 130766056, 130767356, 130775535, 130775796, 130780542, 130784738, 130785554, 130791891, 130792768, 130794983; trehalose 6-phosphate synthase/phosphatase: TPS1, TPS11, 130753567, 130754842, 130755278, 130760658, 130761743, 130765923, 130765937, 130767271, 130769071, 130772345, 130773844, 130779393, 130779614, 130790044, 130791562, 130796135.
Cellobiose <=> D-Glucose. Cellobiose + H2O <=> 2 D-Glucose (R00306, EC 3.2.1.21). Catalysed by beta-glucosidase: BGLU41, BGLU42, 130762596, 130762597, 130768530, 130770402, 130770748, 130771081, 130773074, 130779221, 130783511, 130783512, 130783513, 130784000, 130791995; beta-glucosidase: 130757098, 130757146, 130762769, 130770578, 130773519, 130782029, 130789247, 130795567; beta-glucosidase: 130751122, 130759604, 130778905, 130796074.
Cellulose <=> Cellodextrin. Cellulose + H2O <=> Cellulose + Cellodextrin (R11307, EC 3.2.1.4). Catalysed by endoglucanase: CEL3 (130757992), 130759125, 130762154, 130765049, 130765078, 130765181, 130765389, GH9C1 (130772303), 130776711, 130779239, 130783941, 130784850, 130785056, GH9A4 (130786416), 130786731, 130787762, 130791640, 130793888.
Cellodextrin <=> Cellobiose. Cellodextrin + (n-2) H2O <=> (n-2) D-Glucose + Cellobiose (R02887, EC 3.2.1.21). Catalysed by beta-glucosidase: BGLU41, BGLU42, 130762596, 130762597, 130768530, 130770402, 130770748, 130771081, 130773074, 130779221, 130783511, 130783512, 130783513, 130784000, 130791995; beta-glucosidase: 130757098, 130757146, 130762769, 130770578, 130773519, 130782029, 130789247, 130795567; beta-glucosidase: 130751122, 130759604, 130778905, 130796074.
Cellodextrin <=> Cellobiose (R11308, EC 3.2.1.4). Catalysed by endoglucanase: CEL3, 130759125, 130762154, 130765049, 130765078, 130765181, 130765389, GH9C1, 130776711, 130779239, 130783941, 130784850, 130785056, GH9A4, 130786731, 130787762, 130791640, 130793888.
1,3-beta-D-Glucan <=> D-Glucose. 1,3-beta-D-Glucan + H2O <=> D-Glucose + 1,3-beta-D-Glucan (R00308, EC 3.2.1.39). Catalysed by glucan endo-1,3-beta-glucosidase 1/2/3: 130752740, 130759661, 130766292, 130769291, 130776629, 130784615; glucan endo-1,3-beta-glucosidase 4: 130761818, 130792271; glucan endo-1,3-beta-glucosidase 5/6: 130757591, 130763404, 130772328, 130784274, 130793407.
